Taurine and hypotaurine metabolism in [Eubacterium] sp. CAG:786 (metagenomic species pangenome msp_0427)
Subsystem of Gut microbiome atlas model msp_0427, a genome-scale metabolic model of [Eubacterium] sp. CAG:786 (metagenomic species pangenome msp_0427). It holds 3 reactions.
The model file names no subsystems; reactions are grouped by the subsystem or pathway that their identifiers have in BiGG, VMH, KEGG or MetaCyc, so a group may be only a fragment of its pathway.

reaction | equation | compartment | EC | gene rule | PMID
rxn00173: Acetyl-CoA:orthophosphate acetyltransferase | Phosphate + Acetyl-CoA + H+ ⇌ CoA + Acetylphosphate | cytosol | 2.3.1.8 | - | -
rxn00225: ATP:acetate phosphotransferase | ADP + Acetylphosphate → ATP + Acetate + H+ | cytosol | 2.7.2.1, 2.7.2.15 | - | -
rxn01233: Taurine:2-oxoglutarate aminotransferase | 2-Oxoglutarate + Taurine ⇌ L-Glutamate + Sulfoacetaldehyde | cytosol | 2.6.1.55 | - | -